Pathway: Glycerophospholipid metabolism - Staphylococcus aureus subsp. aureus N315 (MRSA/VSSA)
KEGG pathway sau00564
Organism: Staphylococcus aureus subsp. aureus N315 (MRSA/VSSA) (Prokaryotes > Bacteria > Bacilli > Staphylococcus)
Derived from the reference map by orthology, which does not show that the pathway is active here.
Class: Metabolism > Lipid metabolism

[Reactions]
- 1,2-Diacyl-sn-glycerol => Phosphatidate. ATP + 1,2-Diacyl-sn-glycerol <=> ADP + Phosphatidate (R02240, EC 2.7.1.107). Catalysed by diacylglycerol kinase (ATP): SA1714.
- Phosphatidylcholine => Choline phosphate + 1,2-Diacyl-sn-glycerol. Phosphatidylcholine + H2O <=> 1,2-Diacyl-sn-glycerol + Choline phosphate (R01312, EC 3.1.4.3). Catalysed by phospholipase C: truncated(hlb) (SA1811).
- sn-Glycerol 3-phosphate <=> Glycerone phosphate. sn-Glycerol 3-phosphate + NAD+ <=> Glycerone phosphate + NADH + H+ (R00842, EC 1.1.1.94). Catalysed by glycerol-3-phosphate dehydrogenase (NAD(P)+): gpsA (SA1306).
- 1-Acyl-sn-glycerol 3-phosphate => Phosphatidate. Phosphatidate + CoA <=> 1-Acyl-sn-glycerol 3-phosphate + Acyl-CoA (R02241, EC 2.3.1.51). Catalysed by 1-acyl-sn-glycerol-3-phosphate acyltransferase: ORFID:SA1548 (SA1548).
- sn-Glycerol 3-phosphate <=> Glycerone phosphate. sn-Glycerol 3-phosphate + NADP+ <=> Glycerone phosphate + NADPH + H+ (R00844, EC 1.1.1.94). Catalysed by glycerol-3-phosphate dehydrogenase (NAD(P)+): gpsA.
- sn-Glycerol 3-phosphate <=> Glycerone phosphate. sn-Glycerol 3-phosphate + FAD <=> Glycerone phosphate + FADH2 (R00848, EC 1.1.5.3). Catalysed by glycerol-3-phosphate dehydrogenase: glpD (SA1142).
- sn-Glycerol 3-phosphate => CDP-glycerol. CTP + sn-Glycerol 3-phosphate <=> Diphosphate + CDP-glycerol (R00856, EC 2.7.7.39). Catalysed by glycerol-3-phosphate cytidylyltransferase: tagD (SA0597).
- sn-Glycerol 3-phosphate => 1-Acyl-sn-glycerol 3-phosphate. Acyl phosphate + sn-Glycerol 3-phosphate <=> 1-Acyl-sn-glycerol 3-phosphate + Orthophosphate (R12241, EC 2.3.1.275). Catalysed by acyl phosphate:glycerol-3-phosphate acyltransferase: SA1187.
- Phosphatidylethanolamine => Ethanolamine phosphate + 1,2-Diacyl-sn-glycerol. Phosphatidylethanolamine + H2O <=> 1,2-Diacyl-sn-glycerol + Ethanolamine phosphate (R02052, EC 3.1.4.3). Catalysed by phospholipase C: truncated(hlb).
- Phosphatidylglycerol => 1,2-Diacyl-sn-glycerol + 1,2-Diacyl-sn-glycerol. Phosphatidylglycerol + H2O <=> 1,2-Diacyl-sn-glycerol + sn-Glycerol 3-phosphate (R02027, EC 3.1.4.3). Catalysed by phospholipase C: truncated(hlb).

[Compounds on the reference map, across all species]
Acyl-CoA; L-Serine; Acetaldehyde; sn-Glycerol 3-phosphate; Glycerone phosphate; Choline; Phosphatidylcholine; Ethanolamine; CDP-diacylglycerol; CDP-choline; Phosphatidylglycerol; Ethanolamine phosphate; Phosphatidylethanolamine; Phosphatidate; CDP-glycerol; CDP-ethanolamine; Choline phosphate; sn-Glycerol 1-phosphate; 1,2-Diacyl-sn-glycerol; sn-Glycero-3-phosphocholine; 1-Acyl-sn-glycerol 3-phosphate; 1-Phosphatidyl-D-myo-inositol; N-Methylethanolamine phosphate; sn-Glycero-3-phosphoethanolamine; Phosphatidyl-N-methylethanolamine; Acetylcholine; Phosphatidylserine; Acylglycerone phosphate; 1-Acylglycerophosphoinositol; L-Serine-phosphoethanolamine; Phosphatidylglycerophosphate; 2-Acyl-sn-glycerol 3-phosphate; 1-Acyl-sn-glycero-3-phosphocholine; 2-Acyl-sn-glycero-3-phosphocholine; Phosphatidyl-N-dimethylethanolamine; 1-Acyl-sn-glycero-3-phosphoethanolamine; 3-(O-Geranylgeranyl)-sn-glycerol 1-phosphate; 2,3-Bis-(O-geranylgeranyl)-sn-glycerol 1-phosphate; 2-Acyl-sn-glycero-3-phosphoethanolamine; 2-Acyl-sn-glycero-3-phosphoserine; Aminoacyl-phosphatidylglycerol; Cardiolipin; Triethanolamine; Diethanolamine; Phosphodimethylethanolamine; CDP-2,3-bis-(O-geranylgeranyl)-sn-glycerol; 1-Acyl-sn-glycero-3-phosphoserine; 1-Acyl-sn-glycero-3-phosphoglycerol; Monolysocardiolipin; Diacylglycerylhomoserine; Diacylglyceryl-N,N,N-trimethylhomoserine; 2,3-Bis-(O-geranylgeranyl)-sn-glycero-1-phospho-L-serine; 2,3-Bis-(O-phytanyl)-sn-glycerol 1-phosphate; Heptaprenylglyceryl phosphate; Heptaprenylglycerol; Diacetylheptaprenylglycerol

[Related pathways]
- Glycolysis / Gluconeogenesis; Glycine, serine and threonine metabolism; Glycerolipid metabolism; Inositol phosphate metabolism; Pyruvate metabolism

[References]
- Racenis PV et al. The acyl dihydroxyacetone phosphate pathway enzymes for glycerolipid biosynthesis are present in the yeast Saccharomyces cerevisiae. J Bacteriol 174:5702-10 (1992) PMID:1512203
- Taniyama Y et al. Cloning and expression of a novel lysophospholipase which structurally resembles lecithin cholesterol acyltransferase. Biochem Biophys Res Commun 257:50-6 (1999) doi:10.1006/bbrc.1999.0411
- Athenstaedt K and Daum G. Phosphatidic acid, a key intermediate in lipid metabolism. Eur J Biochem 266:1-16 (1999) doi:10.1046/j.1432-1327.1999.00822.x
- Shields DJ et al. Membrane topography of human phosphatidylethanolamine N-methyltransferase. J Biol Chem 278:2956-62 (2003) doi:10.1074/jbc.M210904200
- Martinez-Morales F et al. Pathways for phosphatidylcholine biosynthesis in bacteria. Microbiology 149:3461-71 (2003) doi:10.1099/mic.0.26522-0
- Burgermeister M et al. Contribution of different pathways to the supply of phosphatidylethanolamine and phosphatidylcholine to mitochondrial membranes of the yeast Saccharomyces cerevisiae. Biochim Biophys Acta 1686:161-8 (2004) doi:10.1016/j.bbalip.2004.09.007
- Hsu L et al. Isolation and characterization of Escherichia coli K-12 mutants lacking both 2-acyl-glycerophosphoethanolamine acyltransferase and acyl-acyl carrier protein synthetase activity. J Biol Chem 266:13783-8 (1991) PMID:1649829
- Stone SJ and Vance JE. Phosphatidylserine synthase-1 and -2 are localized to mitochondria-associated membranes. J Biol Chem 275:34534-40 (2000) doi:10.1074/jbc.M002865200
